new_model_v2 (LewisLabUCSD/celegans_reconciliation): Propanoate metabolism
Organism: an organism or community that the file does not name
11 reactions and 13 genes.

1. 2-Hydroxybutyrate:NAD+ oxidoreductase (RC01000)
   Nicotinamide adenine dinucleotide + 2-Hydroxybutyrate ⇌ H+ + Nicotinamide adenine dinucleotide - reduced + 2-Oxobutanoate  (cytosol)
   Genes: F13D12.2

2. Methylmalonate semialdehyde dehydrogenase (CoA-acylating) (RM03381)
   Coenzyme A + Nicotinamide adenine dinucleotide + 2-Methyl-3-oxopropanoate ⇌ Nicotinamide adenine dinucleotide - reduced + H+ + (R)-methylmalonyl-CoA  (mitochondrion)
   Genes: F13D12.4

3. malonyl-CoA carboxy-lyase (acetyl-CoA-forming) (RC00233)
   H+ + Malonyl-CoA → CO2 + Acetyl-CoA  (cytosol)
   Genes: F35G12.1

4. branched-chain 2-oxo acid dehydrogenase (RMC0133)
   Coenzyme A + Nicotinamide adenine dinucleotide + 2-Oxobutanoate → CO2 + Nicotinamide adenine dinucleotide - reduced + Propanoyl-CoA  (mitochondrion)
   Genes: ((Y39E4A.3 or Y43F4A.4) and F27D4.5) and LLC1.3 and ZK669.4

5. Propanoyl-CoA:(acceptor) 2,3-oxidoreductase (RM04432)
   Electron transfer flavoprotein oxidized + Propanoyl-CoA ⇌ Electron transfer flavoprotein reduced + Propenoyl-CoA  (mitochondrion)
   Genes: C55B7.4 or C17C3.12

6. Acyl-CoA hydrolase (RM00383)
   H2O + Propanoyl-CoA → Coenzyme A + H+ + Propionate (n-C3:0)  (mitochondrion)
   Genes: unknown gene

7. Propionyl-CoA:carnitine O-propionyltransferase II (RMC0154)
   Coenzyme A + Propionyl-carnitine → Propanoyl-CoA + L-Carnitine  (mitochondrion)
   Genes: R07H5.2

8. methylmalonyl-CoA carboxy-lyase (RM05373)
   H+ + (S)-methylmalonyl-CoA → CO2 + Propanoyl-CoA  (mitochondrion)
   Genes: F35G12.1

9. Propionyladenylate:CoA propionyltransferase; ATP:propanoate adenylyltransferase (RCC0022)
   ATP + Coenzyme A + Propionate (n-C3:0) → AMP + Diphosphate + Propanoyl-CoA  (cytosol)
   Genes: C36A4.9

10. Propionyl-CoA:carnitine O-propionyltransferase II (RCC0153)
   L-Carnitine + Propanoyl-CoA → Coenzyme A + Propionyl-carnitine  (cytosol)
   Genes: B0395.3

11. Acyl-CoA hydrolase (RC00383)
   H2O + Propanoyl-CoA → H+ + Coenzyme A + Propionate (n-C3:0)  (cytosol)
   Genes: unknown gene